One subsystem of output_orthofinder_from_IAI1 (PaulineGHG/aucomana), a genome-scale metabolic model of an organism or community that the file does not name: 5 reactions and 5 genes.

- N-acetyl-L-ornithine + H2O → L-ornithine + acetate in the cytosol. acetylornithine deacetylase, encoded by SF4034.
- 2-oxoglutarate + N-acetyl-L-ornithine ⇌ N-acetyl-L-glutamate 5-semialdehyde + L-glutamate in the cytosol. bifunctional acetylornithine aminotransferase and succinyldiaminopimelate aminotransferase, encoded by SF3378.
- N-acetyl-L-glutamate 5-semialdehyde + NADP+ + phosphate ⇌ H+ + N-acetylglutamyl-phosphate + NADPH in the cytosol. N-acetyl-gamma-glutamylphosphate reductase, NAD(P)-binding, encoded by SF4035.
- N-acetyl-L-glutamate + ATP ⇌ N-acetylglutamyl-phosphate + ADP in the cytosol. acetylglutamate kinase, encoded by SF4036.
- L-glutamate + acetyl-CoA ⇌ H+ + N-acetyl-L-glutamate + CoA in the cytosol. fused acetylglutamate kinase homolog (inactive); amino acid N-acetyltransferase, encoded by SF2829.

Subsystem: L-ornithine biosynthesis I